GCA_000018045.1 (dienerlab/2026_strain_course): 4-ethylphenol degradation (anaerobic)
Organism: an organism or community that the file does not name
19 reactions and 4 genes.

1. Succinyl-CoA:acetyl-CoA C-acyltransferase, EC 2.3.1.16, 2.3.1.9
   CoA + 3-Oxoadipyl-CoA -> Acetyl-CoA + Succinyl-CoA  (cytosol)
   Genes: CP000822_1_154 or CP000822_1_3508 or CP000822_1_369 or CP000822_1_457
   KEGG R00829; MetaNetX MNXR94967

2. acetyl-CoA:propanoyl-CoA 2-C-acetyltransferase, EC 2.3.1.16, 2.3.1.9
   Acetyl-CoA + Propionyl-CoA <-> CoA + 2-Methylacetoacetyl-CoA  (cytosol)
   Genes: CP000822_1_154 or CP000822_1_3508 or CP000822_1_369 or CP000822_1_457
   KEGG R00927; MetaNetX MNXR95195

3. butanoyl-CoA:acetyl-CoA C-butanoyltransferase, EC 2.3.1.16, 2.3.1.9
   Acetyl-CoA + Butyryl-CoA <-> CoA + 3-Oxohexanoyl-CoA  (cytosol)
   Genes: CP000822_1_154 or CP000822_1_3508 or CP000822_1_369 or CP000822_1_457
   KEGG R01177; MetaNetX MNXR95196

4. Octanoyl-CoA:acetyl-CoA C-acyltransferase, EC 2.3.1.16, 2.3.1.9
   Acetyl-CoA + Octanoyl-CoA <-> CoA + 3-Oxodecanoyl-CoA  (cytosol)
   Genes: CP000822_1_154 or CP000822_1_3508 or CP000822_1_369 or CP000822_1_457
   KEGG R03778; MetaNetX MNXR95198

5. myristoyl-CoA:acetylCoA C-myristoyltransferase, EC 2.3.1.16, 2.3.1.9
   Acetyl-CoA + Myristoyl-CoA <-> CoA + 3-Oxopalmitoyl-CoA  (cytosol)
   Genes: CP000822_1_154 or CP000822_1_3508 or CP000822_1_369 or CP000822_1_457
   KEGG R03991; MetaNetX MNXR95203

6. Decanoyl-CoA:acetyl-CoA C-acyltransferase, EC 2.3.1.16, 2.3.1.9
   Acetyl-CoA + Decanoyl-CoA <-> CoA + 3-Oxododecanoyl-CoA  (cytosol)
   Genes: CP000822_1_154 or CP000822_1_3508 or CP000822_1_369 or CP000822_1_457
   KEGG R04742; MetaNetX MNXR95200

7. Hexanoyl-CoA:acetyl-CoA C-acyltransferase, EC 2.3.1.16, 2.3.1.9
   Acetyl-CoA + Hexanoyl-CoA <-> CoA + 3-Oxooctanoyl-CoA  (cytosol)
   Genes: CP000822_1_154 or CP000822_1_3508 or CP000822_1_369 or CP000822_1_457
   KEGG R04747; MetaNetX MNXR109092

8. rxn03796, EC 2.3.1.16, 2.3.1.9
   CoA + Benzoyl acetyl-CoA <-> H+ + Acetyl-CoA + Benzoyl-CoA  (cytosol)
   Genes: CP000822_1_154 or CP000822_1_3508 or CP000822_1_369 or CP000822_1_457
   KEGG R05506; MetaNetX MNXR109642

9. Acyl-CoA:acetyl-CoA C-acyltransferase, EC 2.3.1.16, 2.3.1.9
   Acetyl-CoA + Acyl-CoA <-> CoA + 3-Oxoacyl-CoA  (cytosol)
   Genes: CP000822_1_154 or CP000822_1_3508 or CP000822_1_369 or CP000822_1_457
   KEGG R00391; MetaNetX MNXR100928

10. Lauroyl-CoA:acetyl-CoA C-acyltransferase, EC 2.3.1.16, 2.3.1.9
   Acetyl-CoA + Lauroyl-CoA <-> CoA + 3-Oxotetradecanoyl-CoA  (cytosol)
   Genes: CP000822_1_154 or CP000822_1_3508 or CP000822_1_369 or CP000822_1_457
   KEGG R03858; MetaNetX MNXR95201

11. rxn07681, EC 2.3.1.16, 2.3.1.9
   Acetyl-CoA + OPC6-CoA <-> CoA + 3-Oxo-OPC8-CoA  (cytosol)
   Genes: CP000822_1_154 or CP000822_1_3508 or CP000822_1_369 or CP000822_1_457
   KEGG R07891; MetaNetX MNXR111474

12. rxn07685, EC 2.3.1.16, 2.3.1.9
   Acetyl-CoA + OPC4-CoA <-> CoA + 3-Oxo-OPC6-CoA  (cytosol)
   Genes: CP000822_1_154 or CP000822_1_3508 or CP000822_1_369 or CP000822_1_457
   KEGG R07895; MetaNetX MNXR111478

13. rxn07689, EC 2.3.1.16, 2.3.1.9
   Acetyl-CoA + (+)-7-Isojasmonic acid CoA <-> CoA + 3-Oxo-OPC4-CoA  (cytosol)
   Genes: CP000822_1_154 or CP000822_1_3508 or CP000822_1_369 or CP000822_1_457
   KEGG R07899; MetaNetX MNXR111482

14. rxn07727, EC 2.3.1.16, 2.3.1.9
   Acetyl-CoA + (4Z,7Z,10Z,13Z,16Z,19Z)-Docosahexaenoyl-CoA <-> CoA + (6Z,9Z,12Z,15Z,18Z,21Z)-3-Oxotetracosahexa-6,9,12,15,18,21-enoyl-CoA  (cytosol)
   Genes: CP000822_1_154 or CP000822_1_3508 or CP000822_1_369 or CP000822_1_457
   KEGG R07937; MetaNetX MNXR111520

15. rxn07743, EC 2.3.1.16, 2.3.1.9
   Acetyl-CoA + (4Z,7Z,10Z,13Z,16Z)-Docosapentaenoyl-CoA <-> CoA + (6Z,9Z,12Z,15Z,18Z)-3-Oxotetracosapenta-6,9,12,15,18-enoyl-CoA  (cytosol)
   Genes: CP000822_1_154 or CP000822_1_3508 or CP000822_1_369 or CP000822_1_457
   KEGG R07953; MetaNetX MNXR111536

16. 7-methyl-3-oxo-6-octenoyl-CoA:acetyl-CoA C-acyltransferase, EC 2.3.1.16, 2.3.1.9
   CoA + 7-Methyl-3-oxo-6-octenoyl-CoA <-> Acetyl-CoA + 5-Methylhex-4-enoyl-CoA  (cytosol)
   Genes: CP000822_1_154 or CP000822_1_3508 or CP000822_1_369 or CP000822_1_457
   KEGG R08091; MetaNetX MNXR111670

17. 3-methylcrotonyl-CoA:acetyl-CoA C-acyltransferase, EC 2.3.1.16, 2.3.1.9
   CoA + 5-Methyl-3-oxo-4-hexenoyl-CoA <-> H+ + Acetyl-CoA + Dimethylacryloyl-CoA  (cytosol)
   Genes: CP000822_1_154 or CP000822_1_3508 or CP000822_1_369 or CP000822_1_457
   KEGG R08095; MetaNetX MNXR111674

18. acetyl-CoA C-acyltransferase, putative / 3-ketoacyl-CoA thiolase, putative, EC 2.3.1.16, 2.3.1.9
   CoA + 3alpha,7alpha-Dihydroxy-5beta-24-oxocholestanoyl-CoA -> Propionyl-CoA + Chenodeoxyglycocholoyl-CoA  (cytosol)
   Genes: CP000822_1_154 or CP000822_1_3508 or CP000822_1_369 or CP000822_1_457

19. 3-ketoacyl-CoA thiolase, EC 2.3.1.16, 2.3.1.9
   CoA + 3-Oxostearoyl-CoA -> H+ + Acetyl-CoA + Palmitoyl-CoA  (cytosol)
   Genes: CP000822_1_154 or CP000822_1_3508 or CP000822_1_369 or CP000822_1_457

Genes: CP000822_1_154, CP000822_1_3508, CP000822_1_369, CP000822_1_457